Glycosaminoglycan biosynthesis - chondroitin sulfate / dermatan sulfate in Homo sapiens
Subsystem of Path2Models BMID000000140905, a genome-scale metabolic model of Homo sapiens. It holds 8 reactions and 12 genes.
The model assigns no subsystems; reactions are grouped by the KEGG pathway of their KEGG reaction, so a group may be only a fragment of its pathway. Arrows are two-way because the pipeline did not curate directions.

1. MNXR59973_i, EC 2.4.1.175
   UDP + MNXM9291 ⇌ UDP-N-acetyl-alpha-D-galactosamine + MNXM9256  (intracellular)
   Genes: CHSY1 or CHSY3 or CSGALNACT2 or CSGALNACT1 or CHPF

2. MNXR59972_i, EC 2.4.1.226
   UDP + MNXM9256 ⇌ UDP-alpha-D-glucuronate(3-) + MNXM9285  (intracellular)
   Genes: CHSY1 or CHSY3 or CHPF2 or CHPF

3. MNXR59970_i, EC 2.4.1.174
   UDP + MNXM9285 ⇌ UDP-N-acetyl-alpha-D-galactosamine + 3-beta-D-Glucuronosyl-3-beta-D-galactosyl-4-beta-D-galactosyl-O-beta-D-xylosylprotein  (intracellular)
   Genes: CSGALNACT2 or CSGALNACT1

4. UDPglucuronate:3-beta-D-galactosyl-4-beta-D-galactosyl-O-beta-D-xylosylprotein D-glucuronosyltransferase (MNXR56699_i), EC 2.4.1.135
   UDP + 3-beta-D-Glucuronosyl-3-beta-D-galactosyl-4-beta-D-galactosyl-O-beta-D-xylosylprotein ⇌ 3-beta-D-Galactosyl-4-beta-D-galactosyl-O-beta-D-xylosylprotein + UDP-alpha-D-glucuronate(3-)  (intracellular)
   Genes: B3GAT3

5. MNXR59969_i, EC 2.4.1.134
   UDP + 3-beta-D-Galactosyl-4-beta-D-galactosyl-O-beta-D-xylosylprotein ⇌ UDP-alpha-D-galactose + MNXM9277  (intracellular)
   Genes: B3GALT6

6. MNXR59968_i, EC 2.4.1.133
   UDP + MNXM9277 ⇌ UDP-alpha-D-galactose + D-Xylosylprotein  (intracellular)
   Genes: B4GALT7

7. MNXR59967_i, EC 2.4.2.26
   H(+) + UDP + D-Xylosylprotein ⇌ UDP-alpha-D-xylose + Protein serine  (intracellular)
   Genes: XYLT1 or XYLT2

8. Chondroitin-D-glucuronate 5-epimerase (MNXR15559_i), EC 5.1.3.19
   Chondroitin ⇌ Dermatan  (intracellular)
   Genes: DSE

Genes: B3GAT3, XYLT1, XYLT2, B4GALT7, CHSY1, CHSY3, CSGALNACT2, CSGALNACT1, CHPF, CHPF2, B3GALT6, DSE